One subsystem of AGORA2 Enterococcus faecalis Com 2, a genome-scale metabolic model of Enterococcus faecalis Com 2, version 2.01: 22 reactions and 15 genes.

reaction | equation | compartment | EC | gene rule | PMID
4-amino-4-deoxychorismate synthase | chorismate + L-glutamine -> 4-amino-4-deoxychorismate + L-glutamate | cytosol | 2.6.1.85 | - | -
4-aminobenzoate synthase | 4-amino-4-deoxychorismate -> 4-Aminobenzoate + H+ + Pyruvate | cytosol | 4.1.3.38 | - | -
dihydropteroate synthase | 2-Amino-4-hydroxy-6-hydroxymethyl-7,8-dihydropteridine + 4-Aminobenzoate -> Dihydropteroate + H2O | cytosol | 2.5.1.15 | UE5_RS17980 | -
dihydrofolate synthase | ATP + Dihydropteroate + L-glutamate -> ADP + 7,8-Dihydrofolate + H+ + phosphate | cytosol | 6.3.2.12 | 1158633.3.2565_11_19.peg | -
dihydrofolate reductase | 7,8-Dihydrofolate + NADP+ <-> Folate + NADPH | cytosol | 1.5.1.3 | UE5_RS11340 | -
Dihydrofolate Reductase | 7,8-Dihydrofolate + H+ + NADPH <-> NADP+ + 5,6,7,8-Tetrahydrofolate | cytosol | 1.5.1.3 | 1158633.3.1529_12.peg or 1158633.3.339_12.peg | -
TetrahydrofolateL-glutamate gamma-ligase (ADP-forming) | ATP + L-glutamate + 5,6,7,8-Tetrahydrofolate -> ADP + H+ + phosphate + Tetrahydrofolyl-[Glu](2) | cytosol | 6.3.2.17 | 1158633.3.2565_11_19.peg | -
Formate-Tetrahydrofolate Ligase | ATP + Formate + 5,6,7,8-Tetrahydrofolate -> 10-Formyltetrahydrofolate + ADP + phosphate | cytosol | 6.3.2.17 | UE5_RS12035 | -
Folylpolyglutamate Synthetase (10Fthf) | 10-Formyltetrahydrofolate + ATP + 4 L-glutamate -> 10-formyltetrahydrofolate-[Glu](5) + ADP + 3 H2O + H+ + phosphate | cytosol | 6.3.2.17 | UE5_RS16565 and UE5_RS16565 | -
Methenyltetrahydrofolate Cyclohydrolase | H2O + 5,10-Methenyltetrahydrofolate <-> 10-Formyltetrahydrofolate + H+ | cytosol | 3.5.4.9 | UE5_RS12035 or (UE5_RS08430 and UE5_RS08430) | -
dihydropteroate synthase | 2-Amino-4-hydroxy-6-hydroxymethyl-7,8-dihydropteridine diphosphate + 4-Aminobenzoate -> Dihydropteroate + Diphosphate | cytosol | 2.5.1.15 | 1158633.3.2847.peg | -
alkaline phosphatase (Dihydroneopterin) | 7,8-dihydroneopterin 3-triphosphate(4-) + 3 H2O -> Dihydroneopterin + 2 H+ + 3 phosphate | cytosol | 3.1.3.1 | UE5_RS16685 | -
dihydroneopterin aldolase | Dihydroneopterin -> 2-Amino-4-hydroxy-6-hydroxymethyl-7,8-dihydropteridine + glycolaldehyde | cytosol | 4.1.2.25 | 1158633.3.2851_7.peg | -
2-amino-4-hydroxy-6-hydroxymethyldihydropteridine diphosphokinase | 2-Amino-4-hydroxy-6-hydroxymethyl-7,8-dihydropteridine + ATP -> 2-Amino-4-hydroxy-6-hydroxymethyl-7,8-dihydropteridine diphosphate + AMP + H+ | cytosol | 2.7.6.3 | 1158633.3.2850.peg | -
Meso-diaminopimelate D-dehydrogenase | meso-2,6-Diaminoheptanedioate + H2O + NADP+ <-> H+ + L-2-Amino-6-oxopimelate + NADPH + Ammonium | cytosol | 1.4.1.16 | 1158633.3.1462.peg | -
5-Formethyltetrahydrofolate Cyclo-Ligase | 5-formyltetrahydrofolate(2-) + ATP -> ADP + 5,10-Methenyltetrahydrofolate + phosphate | cytosol | 6.3.3.2 | UE5_RS15860 | -
Methylenetetrahydrofolate Dehydrogenase (NADP) | 5,10-Methylenetetrahydrofolate + NADP+ <-> 5,10-Methenyltetrahydrofolate + NADPH | cytosol | 1.5.1.5 | UE5_RS08430 and UE5_RS08430 | -
methylenetetrahydrofolate reductase NADPH2 | 5-Methyltetrahydrofolate + NADP+ <-> 2 H+ + 5,10-Methylenetetrahydrofolate + NADPH | cytosol | 1.5.1.20 | - | -
GTP 7, 8-8, 9-Dihydrolase | GTP + H2O -> Formamidopyrimidine nucleoside triphosphate | cytosol | 3.5.4.16 | UE5_RS17990 | -
Formamidopyrimidine Nucleoside Triphosphate 7, 8-8, 9-Dihydrolase | Formamidopyrimidine nucleoside triphosphate + H2O -> 2,5-Diaminopyrimidine nucleoside triphosphate + Formate + H+ | cytosol | 3.5.4.16 | UE5_RS17990 | -
GTP 7, 8-8, 9-Dihydrolase | 2,5-Diaminopyrimidine nucleoside triphosphate -> 2,5-Diamino-6-(5-triphosphoryl-3,4-trihydroxy-2-oxopentyl)- amino-4-oxopyrimidine | cytosol | 3.5.4.16 | UE5_RS17990 | -
2-Amino-4-Hydroxy-6- (Erythro-1, 2, 3-Trihydroxypropyl) Dihydropteridine Triphosphate 7, 8-8, 9-Dihydrolase | 7,8-dihydroneopterin 3-triphosphate(4-) + H2O -> 2,5-Diamino-6-(5-triphosphoryl-3,4-trihydroxy-2-oxopentyl)- amino-4-oxopyrimidine | cytosol | 3.5.4.16 | UE5_RS17990 | -

Genes: UE5_RS16685, 1158633.3.1462.peg, UE5_RS11340, 1158633.3.1529_12.peg, 1158633.3.339_12.peg, 1158633.3.2565_11_19.peg, 1158633.3.2851_7.peg, UE5_RS17980, 1158633.3.2847.peg, UE5_RS16565, UE5_RS15860, UE5_RS12035, 1158633.3.2850.peg, UE5_RS08430, UE5_RS17990

Subsystem: Folate metabolism